# Sulfur cycle - Zymobacter palmae
KEGG pathway zpl01320
Organism: Zymobacter palmae (Prokaryotes > Bacteria > other Gammaproteobacteria > Zymobacter)
Derived from the reference map by orthology, which does not show that the pathway is active here.
Class: Pathway map

[Assimilatory sulfate reduction, sulfate => H2S (module M00176, complete in this genome)]
1. Sulfate => Adenylyl sulfate. ATP + Sulfate <=> Diphosphate + Adenylyl sulfate (R00529, EC 2.7.7.4). Catalysed by sulfate adenylyltransferase subunit 1: ZBT109_2009; sulfate adenylyltransferase subunit 2: ZBT109_2008.
2. Adenylyl sulfate => 3'-Phosphoadenylyl sulfate. ATP + Adenylyl sulfate <=> ADP + 3'-Phosphoadenylyl sulfate (R00509, EC 2.7.1.25). Catalysed by adenylylsulfate kinase: ZBT109_2011.
3. 3'-Phosphoadenylyl sulfate => Sulfite. Thioredoxin + 3'-Phosphoadenylyl sulfate <=> Thioredoxin disulfide + Sulfite + Adenosine 3',5'-bisphosphate (R02021, EC 1.8.4.8). Catalysed by phosphoadenosine phosphosulfate reductase: ZBT109_2006.
4. Sulfite => Hydrogen sulfide. Hydrogen sulfide + 3 NADP+ + 3 H2O <=> Sulfite + 3 NADPH + 3 H+ (R00858, EC 1.8.1.2). Catalysed by sulfite reductase (NADPH) flavoprotein alpha-component: ZBT109_2004; sulfite reductase (NADPH) hemoprotein beta-component: ZBT109_2005.

[Further reactions]
* Hydrogen sulfide => L-Cysteine. O-Acetyl-L-serine + Hydrogen sulfide <=> L-Cysteine + Acetate (R00897, EC 2.5.1.47). Catalysed by cysteine synthase: ZBT109_0651.

[Modules complete in this genome]
* Cysteine biosynthesis, serine => cysteine (M00021)
* Assimilatory sulfate reduction, sulfate => H2S (M00176)
